One subsystem of AGORA2 Escherichia coli 97 0007, a genome-scale metabolic model of Escherichia coli 97 0007, version 2.01: 3 reactions and 5 genes.

reaction | equation | compartment | EC | gene rule | PMID
Cystathionine Gamma-Lyase | H2O + selenomethionine <=> 2-Oxobutanoate + Methaneselenol + Ammonium | cytosol | 4.4.1.1 | BD66_RS12850 | -
Se-Adenosylselenohomocysteine Hydrolase | H2O + Se-Adenosylselenohomocysteine => Adenosine + Selenohomocysteine | cytosol | 3.3.1.1 | WP_000891621.1 | -
Selenophosphate Synthase | ATP + H2O + Selenide => AMP + phosphate + Selenophosphate | cytosol | 2.7.9.3 | BD66_RS13740 or (WP_001302096.1 or WP_000371930.1) | -

Genes: BD66_RS12850, WP_000891621.1, BD66_RS13740, WP_001302096.1, WP_000371930.1

Subsystem: Selenoamino acid metabolism